Pathway: 2-Oxocarboxylic acid metabolism - Mogibacterium diversum
KEGG pathway mdv01210
Organism: Mogibacterium diversum (Prokaryotes > Bacteria > Clostridia > Mogibacterium)
Projected from a reference pathway through KEGG orthologs, so not all of it need apply to this organism.
Class: Pathway map

[Citrate cycle, first carbon oxidation, oxaloacetate => 2-oxoglutarate (module M00010, complete in this genome)]
1. Oxaloacetate + Acetyl-CoA => Citrate. Citrate + CoA <=> Acetyl-CoA + H2O + Oxaloacetate (R00351, EC 2.3.3.3). Catalysed by citrate (Re)-synthase: C5Q96_07845.
2. Citrate => Isocitrate. Citrate <=> cis-Aconitate + H2O (R01325, EC 4.2.1.3). Catalysed by aconitate hydratase: C5Q96_07850. Then: Isocitrate <=> cis-Aconitate + H2O (R01900, EC 4.2.1.3). Catalysed by aconitate hydratase: C5Q96_07850. Alternatively: Citrate <=> Isocitrate (R01324, EC 4.2.1.3). Catalysed by aconitate hydratase: C5Q96_07850.
3. Isocitrate => 2-Oxoglutarate. Isocitrate + NAD+ <=> 2-Oxoglutarate + CO2 + NADH + H+ (R00709, EC 1.1.1.41). Catalysed by isocitrate dehydrogenase (NAD+): C5Q96_07855.

[Pyruvate oxidation, pyruvate => acetyl-CoA (module M00307, complete in this genome)]
1. Pyruvate + Thiamin diphosphate => 2-(alpha-Hydroxyethyl)thiamine diphosphate. Reaction R00014. No gene is listed for this step.
2. 2-(alpha-Hydroxyethyl)thiamine diphosphate + Enzyme N6-(lipoyl)lysine => [Dihydrolipoyllysine-residue acetyltransferase] S-acetyldihydrolipoyllysine + Thiamin diphosphate. Reaction R03270. No gene is listed for this step.
3. [Dihydrolipoyllysine-residue acetyltransferase] S-acetyldihydrolipoyllysine => Acetyl-CoA + Enzyme N6-(dihydrolipoyl)lysine. Reaction R02569. No gene is listed for this step.
- Alternative to steps 1-3: Pyruvate => Acetyl-CoA. Pyruvate + CoA + NAD+ <=> Acetyl-CoA + CO2 + NADH + H+ (R00209, EC 1.2.1.104). Catalysed by dihydrolipoyl dehydrogenase: lpdA (C5Q96_07255). Alternatively: 2 Reduced ferredoxin + Acetyl-CoA + CO2 + 2 H+ <=> 2 Oxidized ferredoxin + Pyruvate + CoA (R01196, EC 1.2.7.1, 1.2.7.11). Catalysed by 2-oxoglutarate/2-oxoacid ferredoxin oxidoreductase subunit alpha: C5Q96_00995; 2-oxoglutarate/2-oxoacid ferredoxin oxidoreductase subunit beta: C5Q96_01000; pyruvate-ferredoxin/flavodoxin oxidoreductase: nifJ (C5Q96_02500). Alternatively: Pyruvate + CoA + Oxidized flavodoxin <=> Acetyl-CoA + CO2 + Reduced flavodoxin (R10866, EC 1.2.8.1). Catalysed by pyruvate-ferredoxin/flavodoxin oxidoreductase: nifJ.
4. Enzyme N6-(dihydrolipoyl)lysine => Enzyme N6-(lipoyl)lysine. Enzyme N6-(dihydrolipoyl)lysine + NAD+ <=> Enzyme N6-(lipoyl)lysine + NADH + H+ (R07618, EC 1.8.1.4). Catalysed by dihydrolipoyl dehydrogenase: lpdA.

[Further reactions]
- L-Aspartate => 4-Phospho-L-aspartate. ATP + L-Aspartate <=> ADP + 4-Phospho-L-aspartate (R00480, EC 2.7.2.4). Catalysed by aspartate kinase: C5Q96_00630.
- 4-Phospho-L-aspartate => L-Aspartate 4-semialdehyde. L-Aspartate 4-semialdehyde + Orthophosphate + NADP+ <=> 4-Phospho-L-aspartate + NADPH + H+ (R02291, EC 1.2.1.11). Catalysed by aspartate-semialdehyde dehydrogenase: C5Q96_00625.
- Links 2-Oxoglutarate + L-Phenylalanine and L-Glutamate + Phenylpyruvate. L-Phenylalanine + 2-Oxoglutarate <=> Phenylpyruvate + L-Glutamate (R00694, EC 2.6.1.1). Catalysed by aspartate aminotransferase: C5Q96_05605; aspartate aminotransferase: C5Q96_00035, C5Q96_04700.
- Links 2-Oxoglutarate + L-Tyrosine and L-Glutamate + 3-(4-Hydroxyphenyl)pyruvate. L-Tyrosine + 2-Oxoglutarate <=> 3-(4-Hydroxyphenyl)pyruvate + L-Glutamate (R00734, EC 2.6.1.1). Catalysed by aspartate aminotransferase: C5Q96_05605; aspartate aminotransferase: C5Q96_00035, C5Q96_04700.
- 2-Oxoglutarate => Succinyl-CoA. 2 Reduced ferredoxin + Succinyl-CoA + CO2 + 2 H+ <=> 2 Oxidized ferredoxin + 2-Oxoglutarate + CoA (R01197, EC 1.2.7.11, 1.2.7.3). Catalysed by 2-oxoglutarate/2-oxoacid ferredoxin oxidoreductase subunit alpha: C5Q96_00995; 2-oxoglutarate/2-oxoacid ferredoxin oxidoreductase subunit beta: C5Q96_01000; 2-oxoglutarate ferredoxin oxidoreductase subunit delta: C5Q96_00990; 2-oxoglutarate ferredoxin oxidoreductase subunit gamma: C5Q96_01005.
- 2-Oxoglutarate => Succinyl-CoA. 2-Oxoglutarate + CoA + NAD+ <=> Succinyl-CoA + CO2 + NADH + H+ (R08549, EC 1.2.1.105). Catalysed by dihydrolipoyl dehydrogenase: lpdA.
- 2-Oxoadipate => Glutaryl-CoA. 2-Oxoadipate + CoA + NAD+ <=> Glutaryl-CoA + CO2 + NADH + H+ (R01933, EC 1.2.1.-). Catalysed by dihydrolipoyl dehydrogenase: lpdA.
- 3-Methyl-2-oxobutanoic acid => 2-Methylpropanoyl-CoA. 3-Methyl-2-oxobutanoic acid + CoA + NAD+ <=> 2-Methylpropanoyl-CoA + CO2 + NADH + H+ (R01210, EC 1.2.1.25). Catalysed by dihydrolipoyl dehydrogenase: lpdA.
- (S)-3-Methyl-2-oxopentanoic acid => (S)-2-Methylbutanoyl-CoA. (S)-3-Methyl-2-oxopentanoic acid + CoA + NAD+ <=> (S)-2-Methylbutanoyl-CoA + CO2 + NADH + H+ (R03171, EC 1.2.1.25). Catalysed by dihydrolipoyl dehydrogenase: lpdA.
- Oxaloacetate <=> L-Aspartate. L-Aspartate + 2-Oxoglutarate <=> Oxaloacetate + L-Glutamate (R00355, EC 2.6.1.1). Catalysed by aspartate aminotransferase: C5Q96_05605; aspartate aminotransferase: C5Q96_00035, C5Q96_04700.
- 4-Methyl-2-oxopentanoate => 3-Methylbutanoyl-CoA. 4-Methyl-2-oxopentanoate + CoA + NAD+ <=> 3-Methylbutanoyl-CoA + CO2 + NADH + H+ (R01651, EC 1.2.1.25). Catalysed by dihydrolipoyl dehydrogenase: lpdA.

[Modules complete in this genome]
- Citrate cycle, first carbon oxidation, oxaloacetate => 2-oxoglutarate (M00010)
- Pyruvate oxidation, pyruvate => acetyl-CoA (M00307)
